Pyrimidine synthesis in Subdoligranulum variabile DSM 15176
Subsystem of Subdoligranulum variabile DSM 15176 (cgj-tang/MAMBO_MCMC_run), a genome-scale metabolic model of Subdoligranulum variabile DSM 15176. It holds 12 reactions and 4 genes.
The model file names no subsystems; reactions are grouped by the subsystem or pathway that their identifiers have in BiGG, VMH, KEGG or MetaCyc, so a group may be only a fragment of its pathway.

reaction | equation | compartment | EC | gene rule | PMID
Orotidine-5'-phosphate pyrophosphate phosphoribosyltransferase | Orotate + 5-Phospho-alpha-D-ribose 1-diphosphate → Orotidine 5'-phosphate + Diphosphate | cytosol | 2.4.2.10 | 411471.5.peg.1299 [g841] or 411471.5.peg.4372 [g842] | -
cytidine kinase (dCTP:Cytidine) | Cytidine + dCTP → CMP + dCDP + H+ | cytosol | 2.7.1.48 | 0000000.0.peg.348 [g338] or 0000000.0.peg.4080 [g340] | -
cytidine kinase (dUTP:Cytidine) | Cytidine + dUTP → CMP + dUDP + H+ | cytosol | 2.7.1.48 | 0000000.0.peg.348 [g338] or 0000000.0.peg.4080 [g340] | -
cytidine kinase (dATP:Cytidine) | Cytidine + dATP → CMP + dADP + H+ | cytosol | 2.7.1.48 | 0000000.0.peg.348 [g338] or 0000000.0.peg.4080 [g340] | -
cytidine kinase (dGTP:Cytidine) | Cytidine + dGTP → CMP + dGDP + H+ | cytosol | 2.7.1.48 | 0000000.0.peg.348 [g338] or 0000000.0.peg.4080 [g340] | -
cytidine kinase (dTTP:Cytidine) | Cytidine + dTTP → CMP + dTDP + H+ | cytosol | 2.7.1.48 | 0000000.0.peg.348 [g338] or 0000000.0.peg.4080 [g340] | -
uridine kinase (UTP:Uridine) | Uridine + UTP → H+ + UDP + UMP | cytosol | 2.7.1.48 | 0000000.0.peg.348 [g338] or 0000000.0.peg.4080 [g340] | -
uridine kinase (dCTP:Uridine) | dCTP + Uridine → dCDP + H+ + UMP | cytosol | 2.7.1.48 | 0000000.0.peg.348 [g338] or 0000000.0.peg.4080 [g340] | -
uridine kinase (dUTP:Uridine) | dUTP + Uridine → dUDP + H+ + UMP | cytosol | 2.7.1.48 | 0000000.0.peg.348 [g338] or 0000000.0.peg.4080 [g340] | -
uridine kinase (dATP:Uridine) | dATP + Uridine → dADP + H+ + UMP | cytosol | 2.7.1.48 | 0000000.0.peg.348 [g338] or 0000000.0.peg.4080 [g340] | -
uridine kinase (dGTP:Uridine) | dGTP + Uridine → dGDP + H+ + UMP | cytosol | 2.7.1.48 | 0000000.0.peg.348 [g338] or 0000000.0.peg.4080 [g340] | -
uridine kinase (dTTP:Uridine) | dTTP + Uridine → dTDP + H+ + UMP | cytosol | 2.7.1.48 | 0000000.0.peg.348 [g338] or 0000000.0.peg.4080 [g340] | -